Tyrosine metabolism in Shigella sonnei 3233 85
Subsystem of AGORA2 Shigella sonnei 3233 85, a genome-scale metabolic model of Shigella sonnei 3233 85, version 2.01. It holds 14 reactions and 15 genes.

1. 3-Hydroxyphenylacetate,NADH:oxygen oxidoreductase (3-hydroxylating), EC 1.14.13.3
   3-Hydroxyphenylacetate + H+ + NADH + O2 → (3,4-dihydroxyphenyl)acetate + H2O + NAD+  (cytosol)
   Genes: BD79_RS00660

2. 3,4-dihydroxyphenylacetate 2,3-dioxygenase, EC 1.13.11.15
   (3,4-dihydroxyphenyl)acetate + O2 → 5-Carboxymethyl-2-hydroxymuconate semialdehyde + H+  (cytosol)
   Genes: BD79_RS00620

3. 4 carboxy 2 hydroxymuconate 6 semialdehyde dehydrogenase, EC 1.1.1.312
   5-Carboxymethyl-2-hydroxymuconate semialdehyde + H2O + NAD+ → 5-Carboxymethyl-2-hydroxymuconate + 2 H+ + NADH  (cytosol)
   Genes: BD79_RS00615

4. 5 carboxymethyl 2 hydroxymuconate delta isomerase, EC 5.3.3.10
   5-Carboxymethyl-2-hydroxymuconate ⇌ 5-Carboxy-2-oxohept-3-enedioate  (cytosol)
   Genes: BD79_RS00625

5. 5 carboxy 2 oxohept 3 enedioate decarboxylation, EC 4.1.1.68
   5-Carboxy-2-oxohept-3-enedioate + H+ → 2-Hydroxyhepta-2-4-dienedioate + CO2  (cytosol)
   Genes: BD79_RS00610

6. 2-hydroxyhepta-2,4-diene-1,7-dioate isomerase, EC 4.1.1.68
   2-Hydroxyhepta-2-4-dienedioate ⇌ 2-Oxohept-3-ene-1,7-dioate  (cytosol)
   Genes: BD79_RS00610

7. 2-oxo-hept-3-ene-1,7-dioate hydratase, EC 4.2.1.-
   2-Oxohept-3-ene-1,7-dioate + H2O → 2,4-Dihydroxyhept-2-enedioate  (cytosol)
   Genes: BD79_RS00630

8. 2,4-dihydroxyhept-2-ene-1,7-dioic acid aldolase, EC 4.1.2.52
   2,4-Dihydroxyhept-2-enedioate → Pyruvate + Succinic semialdehyde  (cytosol)
   Genes: BD79_RS00635

9. 4-hydroxyphenylacetate,nadh[c]:oxygen oxidoreductase (3-hydroxylating), EC 1.14.13.3
   4-hydroxyphenylacetate + H+ + NADH + O2 → (3,4-dihydroxyphenyl)acetate + H2O + NAD+  (cytosol)
   Genes: BD79_RS00660

10. Arogenate dehydrogenase (NAD+), EC 1.3.1.43
   L-Arogenate + NAD+ ⇌ CO2 + NADH + L-tyrosine  (cytosol)
   Genes: 766163.3.3122_10_23.peg

11. 2-iminoacetate synthase
   S-Adenosyl-L-methionine + NADPH + L-tyrosine ⇌ 5-Deoxyadenosine + H+ + Iminoglycine + L-methionine + NADP+ + p-Cresol  (cytosol)
   Genes: 766163.3.4602.peg

12. Tyrosine Transaminase, EC 2.6.1.1, 2.6.1.5, 2.6.1.57, 2.6.1.9
   2-Oxoglutarate + L-tyrosine ⇌ 3-(4-hydroxyphenyl)pyruvate + L-glutamate  (cytosol)
   Genes: 766163.3.1007_21.peg or 766163.3.1875_21.peg or 766163.3.1876_21.peg or 766163.3.2354_20.peg or 766163.3.4646_16.peg

13. prephenate dehydrogenase, EC 1.3.1.12
   NAD+ + Prephenate → 3-(4-hydroxyphenyl)pyruvate + CO2 + NADH  (cytosol)
   Genes: 766163.3.3122_10_23.peg

14. PrephenateNADP+ oxidoreductase(decarboxylating), EC 1.3.1.13
   NADP+ + Prephenate → 3-(4-hydroxyphenyl)pyruvate + CO2 + NADPH  (cytosol)
   Genes: BD79_RS08720

Genes: 766163.3.4602.peg, BD79_RS00660, BD79_RS00615, BD79_RS00610, BD79_RS00625, BD79_RS00635, BD79_RS00620, 766163.3.3122_10_23.peg, BD79_RS00630, BD79_RS08720, 766163.3.1007_21.peg, 766163.3.1875_21.peg, 766163.3.1876_21.peg, 766163.3.2354_20.peg, 766163.3.4646_16.peg